EMBL GEMs Roseomonas cervicalis ATCC 49957: genome-scale metabolic model of Roseomonas cervicalis ATCC 49957
Built automatically with CarveMe from the RefSeq genome (Machado et al. 2018, PMID 30192979).

The model has 1723 reactions, 1249 metabolites and 853 genes. Metabolites by compartment: cytosol 864, periplasm 219, extracellular space 166.
The model file names no subsystems; reactions are grouped by the subsystem or pathway that their identifiers have in BiGG, VMH, KEGG or MetaCyc, so a group may be only a fragment of its pathway.

Subsystems (reactions, genes):
- Exchange and demand reactions: 166, 0
- Transport, Inner Membrane: 161, 96
- Glycerophospholipid metabolism: 127, 21
- Cofactor and Prosthetic Group Biosynthesis: 125, 102
- Cell Envelope Biosynthesis: 118, 46
- Alternate Carbon Metabolism: 102, 76
- Transport, Outer Membrane Porin: 93, 6
- Nucleotide Salvage Pathway: 72, 51
- Transport: 71, 69
- Membrane Lipid Metabolism: 49, 26
- Inorganic Ion Transport and Metabolism: 42, 37
- Arginine and proline metabolism: 35, 34
- Transport, extracellular: 30, 16
- Murein Recycling: 27, 19
- Oxidative Phosphorylation: 22, 28
- Purine and Pyrimidine Biosynthesis: 20, 22
- Tyrosine, Tryptophan, and Phenylalanine Metabolism: 19, 27
- Glycolysis / Gluconeogenesis: 18, 22
- Lysine metabolism: 16, 9
- PHAs Metabolism: 16, 2
- Lipopolysaccharide Biosynthesis / Recycling: 16, 9
- Valine, leucine, and isoleucine metabolism: 15, 20
- Histidine metabolism: 15, 17
- Transport, Outer Membrane: 14, 4
- Methionine Metabolism: 13, 13
- Reactions with no subsystem: 13, 12
- Threonine and Lysine Metabolism: 13, 20
- Cysteine Metabolism: 12, 15
- Amino acids and related molecules: 12, 11
- Murein Biosynthesis: 12, 7
- Aromatic Compounds Degradation, B Ketoadipate pathway: 11, 12
- Glycine and Serine Metabolism: 11, 16
- Folate Metabolism: 11, 7
- Pentose phosphate pathway: 10, 8
- Pyruvate metabolism: 9, 8
- Citric Acid Cycle: 9, 14
- Alanine and Aspartate Metabolism: 9, 12
- Vitamins and Cofactor Biosynthesis: 7, 4
- Phosphate and sulfur: 7, 1
- Nucleotides and nucleic acids: 6, 5
- Nitrogen metabolism: 6, 6
- Anaplerotic Reactions: 6, 7
- Tyrosine metabolism: 5, 6
- Aromatic Compound degradation: 5, 2
- Carbohydrates and related molecules: 5, 3
- Methylglyoxal Metabolism: 5, 7
- 4 hydroxyphenylacetate catabolism: 4, 3
- Valine, leucine and isoleucine degradation: 4, 3
- Central Metabolism: 4, 5
- Glutamate metabolism: 4, 4
- Glyoxylate and dicarboxylate metabolism: 4, 5
- Glycolysis: 3, 4
- Aromatic Acid Breakdown: 3, 3
- Lipids: 3, 3
- Fatty Acid Degradation: 3, 4
- Butanoate metabolism: 3, 2
- Lysine biosynthesis: 3, 2
- Glycine, serine and threonine metabolism: 3, 3
- Other Amino Acid Metabolism: 3, 6
- Pyrimidine metabolism: 3, 3
- Fatty acid activation: 3, 2
- Glycine, serine, alanine, and threonine metabolism: 3, 4
- Nucleotide Metabolism: 2, 2
- Thiamine metabolism: 2, 1
- TCA cycle: 2, 2
- Sulfur metabolism: 2, 2
- Alternate Carbon and Nitrogen source, Amines and Polyamines Metabolism: 2, 3
- Aromatic Compounds Degradation, Toluene Pathway: 2, 1
- Purine metabolism: 2, 0
- Glycerolipid metabolism: 2, 3
- Folate biosynthesis: 2, 2
- Pyrimidine catabolism: 2, 1
- Riboflavin metabolism: 2, 2
- Galactose metabolism: 2, 0
- Glyoxylate Metabolism: 2, 3
- Glutathione metabolism: 2, 4
- Mannitol Metabolism: 2, 1
- Sugar Metabolism: 2, 1
- NAD Metabolism: 2, 1
- Biomass and maintenance functions: 2, 2
- Gluconeogenesis: 2, 2
- Respiration: 2, 2
- Glycogen and sucrose metabolism: 2, 1
- Xylan Metabolism: 2, 1
- Benzoate degradation: 1, 2
- Urea cycle and metabolism of amino groups: 1, 1
- Aminosugars metabolism: 1, 0
- Carbohydrate Metabolism: 1, 1
- Propanoate metabolism: 1, 1
- Nucleotides: 1, 1
- Purine metabolism (De novo): 1, 2
- IMP Biosynthesis: 1, 2
- Stickland Reaction: 1, 1
- Redox Metabolism: 1, 1
- Ubiquinone Biosynthesis: 1, 1
- Cellulose Metabolism: 1, 0
- Methane metabolism: 1, 2
- Membrane bioenergetics: 1, 0
- Putative Transporters: 1, 0
- One carbon pool by folate: 1, 0
- Membrane Metabolism: 1, 0
- Calvin cycle/Pentose phosphate pathway: 1, 1
- Channel-type facilitator: 1, 3
- Anaplerotic Pathway: 1, 0
- Starch and sucrose metabolism: 1, 1
- Fructose and mannose metabolism: 1, 1
- Energy Metabolism: 1, 1
- Other: 1, 0
- Nitrite metabolism: 1, 1
- Amino Acid Metabolism: 1, 2
- Fatty Acid Metabolism: 1, 0
- Vitamin B6 metabolism: 1, 1
- Pyridoxine Metabolism: 1, 1
- Alternate Carbon source: 1, 0
- Pentose and glucuronate interconversions: 1, 1
- Alanine, aspartate and glutamate metabolism: 1, 1
- Oxidoreduction of electron transfer metabolites: 1, 1
- SUCC transport: 1, 1
- Sulfur Cysteine and methionine metabolism: 1, 0
- Cofactor and Prosthetic Group Metabolism: 1, 3
- ATP-driven transport: 1, 5
- Tryptophan metabolism: 1, 3
- UREA CYCLE: 1, 7
- Transport, ABC system: 1, 5

Biomass reaction Biomass reaction: 0.000215957 10-Formyltetrahydrofolate + 0.497466 L-Alanine + 0.000215957 S-Adenosyl-L-methionine + 0.286451 L-Arginine + 0.233442 L-Asparagine + 0.233442 L-Aspartate + 52.4155 ATP + 0.00504062 Calcium + 0.00504062 Chloride + 0.000557809 Coenzyme A + 9.68419e-05 Co2+ + 0.129292 CTP + 0.000686609 Cu2+ + 0.0886878 L-Cysteine + 0.0253397 DATP + 0.0261638 DCTP + 0.0261638 DGTP + 0.0253397 DTTP + 0.000215957 Flavin adenine dinucleotide oxidized + 0.00650293 Fe2+ + 0.00756142 Fe3+ + 0.254849 L-Glutamine + 0.254849 L-Glutamate + 0.59329 Glycine + 0.208303 GTP + 47.0666 H2O + 0.0917461 L-Histidine + 0.281354 L-Isoleucine + 0.189029 Potassium + 0.436303 L-Leucine + 0.332324 L-Lysine + 0.148832 L-Methionine + 0.00840103 Magnesium + 0.000215957 5,10-Methylenetetrahydrofolate + 0.000669178 Mn2+ + 9.68419e-05 Menaquinol 8 + 0.00177318 Nicotinamide adenine dinucleotide + 0.000432883 Nicotinamide adenine dinucleotide phosphate + 0.179414 L-Phenylalanine + 0.214074 L-Proline + 0.000215957 Pyridoxal 5'-phosphate + 0.000215957 Riboflavin + 0.208977 L-Serine + 0.004201 Sulfate + 0.000215957 5,6,7,8-Tetrahydrofolate + 0.000215957 Thiamine diphosphate + 0.245675 L-Threonine + 0.0550478 L-Tryptophan + 0.133541 L-Tyrosine + 0.0968419 Undecaprenyl-diphospho-N-acetylmuramoyl-(N-acetylglucosamine)-L-ala-D-glu-meso-2,6-diaminopimeloyl-D-ala-D-ala + 0.139553 UTP + 0.409798 L-Valine + 0.000330231 Zinc => 52.2462 ADP + 52.2462 H+ + 52.242 Phosphate + 0.749462 Diphosphate